KBase model GCF_000468615.2: Pyrimidine metabolism
Organism: Cellulophaga baltica 18
43 reactions and 39 genes.
The model file names no subsystems; reactions are grouped by the subsystem or pathway that their identifiers have in BiGG, VMH, KEGG or MetaCyc, so a group may be only a fragment of its pathway.

1. ATP:CMP phosphotransferase, EC 2.7.4.14, 2.7.4.25
   ATP + CMP + H+ ⇌ ADP + CDP  (cytosol)
   Genes: cmk

2. 2'-Deoxycytidine diphosphate:oxidized-thioredoxin 2'-oxidoreductase, EC 1.17.4.1
   CDP + trdrd → H2O + dCDP + trdox  (cytosol)
   Genes: M666_RS06070 or M666_RS06075

3. ATP:dCDP phosphotransferase, EC 2.7.4.6
   ATP + dCDP ⇌ ADP + dCTP  (cytosol)
   Genes: M666_RS11020

4. ATP:dCMP phosphotransferase, EC 2.7.4.14, 2.7.4.25
   ATP + H+ + dCMP ⇌ ADP + dCDP  (cytosol)
   Genes: cmk

5. NADPH:oxidized-thioredoxin oxidoreductase, EC 1.6.4.5, 1.8.1.9
   NADPH + H+ + trdox ⇌ NADP + trdrd  (cytosol)
   Genes: M666_RS12460 and M666_RS08195 and trxB and M666_RS08500 and M666_RS18680

6. 2'-Deoxyuridine 5'-diphosphate:oxidized-thioredoxin 2'-oxidoreductase, EC 1.17.4.1
   UDP + trdrd → H2O + dUDP + trdox  (cytosol)
   Genes: M666_RS06070 or M666_RS06075

7. ATP:dUDP phosphotransferase, EC 2.7.4.6
   ATP + dUDP ⇌ ADP + dUTP  (cytosol)
   Genes: M666_RS11020

8. dUTP nucleotidohydrolase, EC 3.6.1.19, 3.6.1.23
   H2O + dUTP → PPi + 2 H+ + dUMP  (cytosol)
   Genes: dut

9. ATP:deoxyuridine 5'-phosphotransferase, EC 2.7.1.21
   ATP + Deoxyuridine ⇌ ADP + H+ + dUMP  (cytosol)
   Genes: M666_RS04345

10. 2'-Deoxyuridine 5'-monophosphate phosphohydrolase, EC 3.1.3.5
   H2O + dUMP → Phosphate + Deoxyuridine  (cytosol)
   Genes: (M666_RS17690 and M666_RS17695) or surE

11. deoxyuridine:orthophosphate 2-deoxy-D-ribosyltransferase, EC 2.4.2.1, 2.4.2.23, 2.4.2.3
   Phosphate + Deoxyuridine ⇌ Uracil + deoxyribose-1-phosphate  (cytosol)
   Genes: M666_RS15645 and M666_RS02540

12. uracil hydro-lyase (adding D-ribose 5-phosphate;pseudouridine-5'-phosphate-forming), EC 3.2.-.-, 4.2.1.70
   Uracil + ribose-5-phosphate → H2O + Pseudouridine 5'-phosphate  (cytosol)
   Genes: (truA and truB and M666_RS16840 and truA) or (M666_RS18455 and M666_RS09010 and M666_RS02705)

13. UMP:diphosphate phospho-alpha-D-ribosyltransferase, EC 2.4.2.9
   Uracil + PRPP → PPi + H+ + UMP  (cytosol)
   Genes: pyrR and upp

14. Uridine 5'-monophosphate phosphohydrolase, EC 3.1.3.5
   H2O + UMP → Phosphate + Uridine  (cytosol)
   Genes: M666_RS17690 and M666_RS17695

15. GTP:uridine 5'-phosphotransferase, EC 2.7.1.48
   GTP + Uridine ⇌ GDP + H+ + UMP  (cytosol)
   Genes: udk

16. ATP:uridine 5'-phosphotransferase, EC 2.7.1.48
   ATP + Uridine ⇌ ADP + H+ + UMP  (cytosol)
   Genes: udk

17. ITP:uridine 5'-phosphotransferase, EC 2.7.1.48
   ITP + Uridine ⇌ H+ + IDP + UMP  (cytosol)
   Genes: udk

18. ITP:cytidine 5'-phosphotransferase, EC 2.7.1.48
   ITP + Cytidine ⇌ CMP + H+ + IDP  (cytosol)
   Genes: cmk

19. Cytidine aminohydrolase, EC 3.5.4.5
   H2O + H+ + Cytidine ⇌ NH3 + Uridine  (cytosol)
   Genes: cdd

20. 5,10-Methylenetetrahydrofolate:dUMP C-methyltransferase, EC 2.1.1.45
   5-10-Methylenetetrahydrofolate + dUMP → dTMP + Dihydrofolate  (cytosol)
   Genes: M666_RS08065

21. Thymidylate 5'-phosphohydrolase, EC 3.1.3.35, 3.1.3.5
   H2O + dTMP → Phosphate + Thymidine  (cytosol)
   Genes: M666_RS17690 and M666_RS17695

22. ATP:thymidine 5'-phosphotransferase, EC 2.7.1.21
   ATP + Thymidine ⇌ ADP + H+ + dTMP  (cytosol)
   Genes: M666_RS04345

23. ATP:dTMP phosphotransferase, EC 2.7.4.12, 2.7.4.13, 2.7.4.9
   ATP + H+ + dTMP ⇌ ADP + dTDP  (cytosol)
   Genes: M666_RS02195

24. ATP:dTDP phosphotransferase, EC 2.7.4.6
   ATP + dTDP ⇌ ADP + TTP  (cytosol)
   Genes: M666_RS11020

25. ATP:CDP phosphotransferase, EC 2.7.4.6
   ATP + CDP ⇌ ADP + CTP  (cytosol)
   Genes: M666_RS11020

26. UTP:ammonia ligase(ADP-forming), EC 6.3.4.2
   ATP + NH3 + UTP ⇌ ADP + Phosphate + CTP + 2 H+  (cytosol)
   Genes: pyrG

27. 2'-Deoxycytidine 5'-monophosphate phosphohydrolase, EC 3.1.3.-, 3.1.3.5
   H2O + dCMP → Phosphate + Deoxycytidine  (cytosol)
   Genes: M666_RS17690 and M666_RS17695

28. Deoxycytidine aminohydrolase, EC 3.5.4.14, 3.5.4.5
   H2O + H+ + Deoxycytidine → NH3 + Deoxyuridine  (cytosol)
   Genes: cdd

29. dCMP aminohydrolase, EC 3.5.4.12
   H2O + H+ + dCMP → NH3 + dUMP  (cytosol)
   Genes: M666_RS06030

30. Orotidine-5'-phosphate:diphosphate phospho-alpha-D-ribosyl-transferase, EC 2.4.2.10
   PRPP + Orotate → PPi + H+ + Orotidylic acid  (cytosol)
   Genes: pyrE

31. orotidine-5'-phosphate carboxy-lyase (UMP-forming), EC 4.1.1.23
   H+ + Orotidylic acid → CO2 + UMP  (cytosol)
   Genes: pyrF

32. (S)-Dihydroorotate amidohydrolase, EC 3.5.2.3
   H2O + S-Dihydroorotate ⇌ H+ + N-Carbamoyl-L-aspartate  (cytosol)
   Genes: M666_RS02980 and M666_RS13980

33. 2',3'-Cyclic CMP 3'-nucleotidohydrolase, EC 3.1.4.16
   H2O + 2',3'-Cyclic CMP → H+ + 3'-CMP  (cytosol)
   Genes: rny

34. Cytidine-5'-monophosphate phosphohydrolase, EC 3.1.3.5, 3.1.3.91
   H2O + CMP → Phosphate + Cytidine  (cytosol)
   Genes: M666_RS17690 and M666_RS17695

35. GTP:cytidine 5'-phosphotransferase, EC 2.7.1.-, 2.7.1.48
   GTP + Cytidine ⇌ GDP + CMP + H+  (cytosol)
   Genes: udk

36. ATP:cytidine 5'-phosphotransferase, EC 2.7.1.-, 2.7.1.213, 2.7.1.48
   ATP + Cytidine ⇌ ADP + CMP + H+  (cytosol)
   Genes: udk

37. UTP:cytidine 5'-phosphotransferase, EC 2.7.1.48
   UTP + Cytidine ⇌ UDP + CMP + H+  (cytosol)
   Genes: udk

38. 2',3'-Cyclic UMP 3'-nucleotidohydrolase, EC 3.1.4.16
   H2O + 2',3'-Cyclic UMP → H+ + 3'-UMP  (cytosol)
   Genes: rny

39. P1,P4-bis(5'-uridyl)-tetraphosphate uridylohydrolase, EC 3.6.1.17
   H2O + UppppU → UTP + H+ + UMP  (cytosol)
   Genes: M666_RS08975

40. UTP:L-glutamine amido-ligase (ADP-forming), EC 6.3.4.2
   H2O + ATP + L-Glutamine + UTP → ADP + Phosphate + L-Glutamate + CTP + 2 H+  (cytosol)
   Genes: pyrG

41. ATP:UDP phosphotransferase, EC 2.7.4.6
   ATP + UDP ⇌ ADP + UTP  (cytosol)
   Genes: M666_RS11020

42. hydrogen-carbonate:L-glutamine amido-ligase (ADP-forming, carbamate-phosphorylating), EC 6.3.5.5
   H2O + 2 ATP + L-Glutamine + H2CO3 → 2 ADP + Phosphate + L-Glutamate + 2 H+ + Carbamoylphosphate  (cytosol)
   Genes: carB and carA

43. Carbamoyl-phosphate:L-aspartate carbamoyltransferase, EC 2.1.3.2
   L-Aspartate + Carbamoylphosphate → Phosphate + H+ + N-Carbamoyl-L-aspartate  (cytosol)
   Genes: M666_RS11460